KBase model GCF_000145255.1: Cysteine and methionine metabolism
Organism: Gallionella capsiferriformans ES-2
13 reactions and 14 genes.
The model file names no subsystems; reactions are grouped by the subsystem or pathway that their identifiers have in BiGG, VMH, KEGG or MetaCyc, so a group may be only a fragment of its pathway.

1. acetyl-CoA:L-serine O-acetyltransferase, EC 2.3.1.30
   Acetyl-CoA + L-Serine -> CoA + O-Acetyl-L-serine  (cytosol)
   Genes: GALF_RS03250

2. O3-acetyl-L-serine:hydrogen-sulfide 2-amino-2-carboxyethyltransferase, EC 2.5.1.47, 2.5.1.65
   H2S + O-Acetyl-L-serine -> Acetate + L-Cysteine  (cytosol)
   Genes: GALF_RS02975 or GALF_RS03965

3. S-methyl-5'-thioadenosine:phosphate S-methyl-5-thio-alpha-D-ribosyl-transferase, EC 2.4.2.28
   Phosphate + 5-Methylthioadenosine <-> Adenine + methylthioribose-1-phosphate  (cytosol)
   Genes: GALF_RS03115 and GALF_RS09630

4. 5-Methylthio-5-deoxy-D-ribose-1-phosphate ketol-isomerase, EC 5.3.1.23
   methylthioribose-1-phosphate <-> methylthioribulose-1-phosphate  (cytosol)
   Genes: GALF_RS03125

5. O4-succinyl-L-homoserine:hydrogen sulfide S-(3-amino-3-carboxypropyl)transferase, EC 2.5.1.-, 2.5.1.48
   H2S + O-Succinyl-L-homoserine -> Succinate + Homocysteine  (cytosol)
   Genes: GALF_RS02565

6. 5-Methyltetrahydropteroyltri-L-glutamate:L-homocysteine S-methyltransferase, EC 2.1.1.14
   Homocysteine + 5-Methyltetrahydropteroyltri-L-glutamate <-> L-Methionine + Tetrahydropteroyltri-L-glutamate  (cytosol)
   Genes: GALF_RS04520

7. ATP:L-methionine S-adenosyltransferase, EC 2.5.1.6
   H2O + ATP + L-Methionine -> Phosphate + PPi + S-Adenosyl-L-methionine + H+  (cytosol)
   Genes: GALF_RS13175 and GALF_RS05870

8. L-methionine:oxidized-thioredoxin S-oxidoreductase, EC 1.8.4.13, 1.8.4.14
   H2O + L-Methionine + trdox <-> L-Methionine S-oxide + trdrd  (cytosol)
   Genes: GALF_RS07985

9. O-acetyl-L-homoserine acetate-lyase (L-homocysteine forming)
   H2S2O3 + O-Acetyl-L-homoserine + trdrd -> Acetate + H+ + Sulfite + Homocysteine + trdox  (cytosol)
   Genes: GALF_RS02565

10. 5-Methyltetrahydrofolate:L-homocysteine S-methyltransferase, EC 2.1.1.13
   Homocysteine + 5-Methyltetrahydrofolate <-> L-Methionine + Tetrahydrofolate  (cytosol)
   Genes: GALF_RS00335

11. S-Adenosyl-L-homocysteine hydrolase, EC 3.3.1.1
   H2O + S-Adenosyl-homocysteine <-> Homocysteine + Adenosine  (cytosol)
   Genes: GALF_RS13185

12. Acetyl-CoA:L-homoserine O-acetyltransferase, EC 2.3.1.31
   Acetyl-CoA + L-Homoserine -> CoA + O-Acetyl-L-homoserine  (cytosol)
   Genes: GALF_RS00625

13. O-acetyl-L-homoserine:hydrogen sulfide S-(3-amino-3-carboxypropyl)transferase, EC 2.5.1.49, 4.2.99.10
   H2S + O-Acetyl-L-homoserine -> Acetate + Homocysteine  (cytosol)
   Genes: GALF_RS02565

Genes: GALF_RS03250, GALF_RS02975, GALF_RS03965, GALF_RS03125, GALF_RS03115, GALF_RS09630, GALF_RS02565, GALF_RS04520, GALF_RS13175, GALF_RS05870, GALF_RS07985, GALF_RS00625, GALF_RS00335, GALF_RS13185